(R)-cysteate degradation in an organism or community that the file does not name
Subsystem of Coproplasma_stercorigallinarum_corn_gapFilled_adapted (ParkinsonLab/Chicken_microbiome), a genome-scale metabolic model of an organism or community that the file does not name. It holds 7 reactions and 2 genes.

1. L-Aspartate:2-oxoglutarate aminotransferase (rxn00260_c0), EC 2.6.1.1
   2-Oxoglutarate + L-Aspartate <=> Oxaloacetate + L-Glutamate  (cytosol)
   Genes: k141_1257_3157_2060 or k141_728_1557_649
   KEGG R00355; MetaNetX MNXR96079

2. L-Phenylalanine:2-oxoglutarate aminotransferase (rxn00493_c0), EC 2.6.1.1, 2.6.1.57, 2.6.1.27
   2-Oxoglutarate + L-Phenylalanine <=> L-Glutamate + Phenylpyruvate  (cytosol)
   Genes: k141_1257_3157_2060 or k141_728_1557_649
   MetaNetX MNXR102631

3. L-Tyrosine:2-oxoglutarate aminotransferase (rxn00527_c0), EC 2.6.1.1
   2-Oxoglutarate + L-Tyrosine <=> L-Glutamate + p-hydroxyphenylpyruvate  (cytosol)
   Genes: k141_1257_3157_2060 or k141_728_1557_649
   KEGG R00734; MetaNetX MNXR105000

4. L-Cysteine:2-oxoglutarate aminotransferase (rxn00647_c0), EC 2.6.1.1
   2-Oxoglutarate + L-Cysteine <=> L-Glutamate + Mercaptopyruvate  (cytosol)
   Genes: k141_1257_3157_2060 or k141_728_1557_649
   KEGG R00895, R00896; MetaNetX MNXR96990

5. L-Cysteate:2-oxoglutarate aminotransferase (rxn01757_c0), EC 2.6.1.1
   2-Oxoglutarate + L-Cysteate <=> L-Glutamate + 3-Sulfopyruvate  (cytosol)
   Genes: k141_1257_3157_2060 or k141_728_1557_649
   KEGG R02433; MetaNetX MNXR95161

6. 3-Sulfino-L-alanine:2-oxoglutarate aminotransferase (rxn01906_c0), EC 2.6.1.1
   2-Oxoglutarate + 3-Sulfinoalanine <=> L-Glutamate + 3-Sulfinopyruvate  (cytosol)
   Genes: k141_1257_3157_2060 or k141_728_1557_649
   KEGG R02619; MetaNetX MNXR107620

7. L-erythro-4-Hydroxyglutamate:2-oxoglutarate aminotransferase (rxn15507_c0), EC 2.6.1.1
   2-Oxoglutarate + (2S,4R)-2-amino-4-hydroxypentanedioate <=> L-Glutamate + (2R)-2-hydroxy-4-oxopentanedioate  (cytosol)
   Genes: k141_1257_3157_2060 or k141_728_1557_649

Genes: k141_1257_3157_2060, k141_728_1557_649